Comamonas testosteroni S28 (Dengtongchu/Genome-metabolic-model): Diffusion
Organism: Comamonas testosteroni
1 reaction.
The model file names no subsystems; reactions are grouped by the subsystem or pathway that their identifiers have in BiGG, VMH, KEGG or MetaCyc, so a group may be only a fragment of its pathway.

Boundary reactions, extracellular space, both ways: Bicarbonate.